1121333.3 (emmamglass/ProbioticsAndWomensHealth): Pentose phosphate pathway
Organism: Thomasclavelia saccharogumia DSM 17460
16 reactions and 23 genes.
The model file names no subsystems; reactions are grouped by the subsystem or pathway that their identifiers have in BiGG, VMH, KEGG or MetaCyc, so a group may be only a fragment of its pathway.
Identifiers like erm:EYR00_10860 are KEGG genes, often of other species, which seem to stand in for this genome's matching genes.

reaction | equation | compartment | EC | gene rule | PMID
Phosphoglucomutase | Ribose 1-phosphate <-> alpha-D-Ribose 5-phosphate | cytosol | 5.4.2.2, 5.4.2.7 | erm:EYR00_10860 or salx:SALLE_v1c03860 or erm:EYR00_07655 | -
Transketolase | D-Xylulose5-phosphate + alpha-D-Ribose 5-phosphate <-> Sedoheptulose7-phosphate + Glyceraldehyde3-phosphate | cytosol | 2.2.1.1 | rfa:A3L23_04943 or apv:Apar_0129 or erm:EYR00_07825 | -
2-Deoxy-D-Ribose-5-Phosphate Acetaldehyde-Lyase (D-Glyceraldehyde-3-Phosphate-Forming) | deoxyribose-5-phosphate <-> Glyceraldehyde3-phosphate + Acetaldehyde | cytosol | 4.1.2.4 | erm:EYR00_03975 or aarg:Aargi30884_11640 | -
D-Fructose 6-phosphate:D-glyceraldehyde-3-phosphate glycolaldehyde transferase | D-Xylulose5-phosphate + D-Erythrose4-phosphate <-> Glyceraldehyde3-phosphate + 6-O-phosphonato-beta-D-fructofuranose | cytosol | 2.2.1.1 | rfa:A3L23_04943 or apv:Apar_0129 or erm:EYR00_07825 | -
2-Dehydro-3-Deoxy-D-Gluconate-6-Phosphate D-Glyceraldehyde-3-Phosphate-Lyase | 2-Keto-3-deoxy-6-phosphogluconate <-> Pyruvate + Glyceraldehyde3-phosphate | cytosol | 4.1.2.-, 4.1.2.14 | erm:EYR00_03090 | -
Transaldolase | Glyceraldehyde3-phosphate + Sedoheptulose7-phosphate <-> D-fructose-6-phosphate + D-Erythrose4-phosphate | cytosol | 2.2.1.2 | ebm:SG0102_08640 | -
ATP:(R)-glycerate 2-phosphotransferase | Glycerate + ATP <-> ADP + H+ + 2-Phospho-D-glycerate | cytosol | 2.7.1.-, 2.7.1.165, 2.7.1.31 | erm:EYR00_05815 or caer:CSV91_07250 | -
ATP:2-dehydro-3-deoxy-D-gluconate 6-phosphotransferase | 2-keto-3-deoxygluconate + ATP <-> 2-Dehydro-3-deoxy-D-galactonate 6-phosphate + ADP + H+ | cytosol | 2.7.1.45 | spne:SPN034156_13850 | -
6-Phosphogluconolactonase | 6-phospho-D-glucono-1-5-lactone + H2O <-> 6-Phospho-D-gluconate + H+ | cytosol | 3.1.1.31 | scc:Spico_0154 or erm:EYR00_13125 | -
Phosphogluconate Dehydrogenase (Decarboxylating) | NADP + 6-Phospho-D-gluconate <-> NADPH + CO2 + D-Ribulose5-phosphate | cytosol | 1.1.1.351, 1.1.1.44 | snu:SPNA45_01674 | -
Erythrose-4-Phosphate Epimerase | D-Ribulose5-phosphate <-> D-Xylulose5-phosphate | cytosol | 5.1.3.1 | erm:EYR00_03905 | -
5-phosphoribose isomerase | ribose-5-phosphate <-> D-Ribulose5-phosphate | cytosol | 5.3.1.6 | erm:EYR00_00570 or cbut:ATN24_17900 or xcv:XCV0154 | -
2-Deoxy-D-ribose 1-phosphate 1,5-phosphomutase | deoxyribose-1-phosphate <-> deoxyribose-5-phosphate | cytosol | 5.4.2.7 | erm:EYR00_07655 | -
Deoxyribokinase | ADP + H+ + deoxyribose-5-phosphate <-> Thyminose + ATP | cytosol | 2.7.1.15 | mbj:KQ51_01759 or eclo:ENC_28190 | -
Ribokinase | ATP + D-Ribose <-> ADP + H+ + ribose-5-phosphate | cytosol | 2.7.1.15 | mbj:KQ51_01759 or eclo:ENC_28190 | -
5-phosphoribose pyrophosphorylase | ATP + ribose-5-phosphate <-> AMP + H+ + PRPP | cytosol | 2.7.6.1 | erm:EYR00_00965 | -

Genes: erm:EYR00_10860, salx:SALLE_v1c03860, erm:EYR00_07655, erm:EYR00_03905, erm:EYR00_05815, caer:CSV91_07250, erm:EYR00_03975, aarg:Aargi30884_11640, spne:SPN034156_13850, rfa:A3L23_04943, apv:Apar_0129, erm:EYR00_07825, scc:Spico_0154, erm:EYR00_13125, erm:EYR00_00965, erm:EYR00_00570, cbut:ATN24_17900, xcv:XCV0154, erm:EYR00_03090, snu:SPNA45_01674, mbj:KQ51_01759, eclo:ENC_28190, ebm:SG0102_08640